Pathway: Lysine biosynthesis - Nocardioides sp. JQ2195
KEGG pathway noca00300
Organism: Nocardioides sp. JQ2195 (Prokaryotes > Bacteria > Actinomycetota > Nocardioides)
Genes are placed on KEGG's reference pathway by orthology. The organism may not use every step.
Only part of this genome's gene assignments is listed here.
Class: Metabolism > Amino acid metabolism

[Lysine biosynthesis, succinyl-DAP pathway, aspartate => lysine (module M00016, complete in this genome)]
(1) L-Aspartate => 4-Phospho-L-aspartate. ATP + L-Aspartate <=> ADP + 4-Phospho-L-aspartate (R00480, EC 2.7.2.4). Catalysed by aspartate kinase: ncot_18025.
(2) 4-Phospho-L-aspartate => L-Aspartate 4-semialdehyde. L-Aspartate 4-semialdehyde + Orthophosphate + NADP+ <=> 4-Phospho-L-aspartate + NADPH + H+ (R02291, EC 1.2.1.11). Catalysed by aspartate-semialdehyde dehydrogenase: ncot_18020.
(3) L-Aspartate 4-semialdehyde => (2S,4S)-4-Hydroxy-2,3,4,5-tetrahydrodipicolinate. L-Aspartate 4-semialdehyde + Pyruvate <=> (2S,4S)-4-Hydroxy-2,3,4,5-tetrahydrodipicolinate + H2O (R10147, EC 4.3.3.7). Catalysed by 4-hydroxy-tetrahydrodipicolinate synthase: dapA (ncot_10820).
(4) (2S,4S)-4-Hydroxy-2,3,4,5-tetrahydrodipicolinate => 2,3,4,5-Tetrahydrodipicolinate. 2,3,4,5-Tetrahydrodipicolinate + NAD+ + H2O <=> (2S,4S)-4-Hydroxy-2,3,4,5-tetrahydrodipicolinate + NADH + H+ (R04198, EC 1.17.1.8). Catalysed by 4-hydroxy-tetrahydrodipicolinate reductase: ncot_06395. Alternatively: 2,3,4,5-Tetrahydrodipicolinate + NADP+ + H2O <=> (2S,4S)-4-Hydroxy-2,3,4,5-tetrahydrodipicolinate + NADPH + H+ (R04199, EC 1.17.1.8). Catalysed by 4-hydroxy-tetrahydrodipicolinate reductase: ncot_06395.
(5) 2,3,4,5-Tetrahydrodipicolinate => N-Succinyl-2-L-amino-6-oxoheptanedioate. Succinyl-CoA + 2,3,4,5-Tetrahydrodipicolinate + H2O <=> CoA + N-Succinyl-2-L-amino-6-oxoheptanedioate (R04365, EC 2.3.1.117). Catalysed by 2,3,4,5-tetrahydropyridine-2,6-dicarboxylate N-succinyltransferase: dapD (ncot_14605).
(6) N-Succinyl-2-L-amino-6-oxoheptanedioate <=> N-Succinyl-LL-2,6-diaminoheptanedioate. N-Succinyl-LL-2,6-diaminoheptanedioate + 2-Oxoglutarate <=> N-Succinyl-2-L-amino-6-oxoheptanedioate + L-Glutamate (R04475, EC 2.6.1.17). Catalysed by acetylornithine/N-succinyldiaminopimelate aminotransferase: ncot_13725; N-succinyldiaminopimelate aminotransferase: ncot_01435.
(7) N-Succinyl-LL-2,6-diaminoheptanedioate => LL-2,6-Diaminoheptanedioate. N-Succinyl-LL-2,6-diaminoheptanedioate + H2O <=> Succinate + LL-2,6-Diaminoheptanedioate (R02734, EC 3.5.1.18). Catalysed by succinyl-diaminopimelate desuccinylase: ncot_14590.
(8) LL-2,6-Diaminoheptanedioate <=> meso-2,6-Diaminoheptanedioate (R02735, EC 5.1.1.7). Catalysed by diaminopimelate epimerase: ncot_16295.
(9) meso-2,6-Diaminoheptanedioate => L-Lysine. meso-2,6-Diaminoheptanedioate <=> L-Lysine + CO2 (R00451, EC 4.1.1.20). Catalysed by diaminopimelate decarboxylase: lysA (ncot_13160).

[Further reactions]
* meso-2,6-Diaminoheptanedioate => UDP-N-acetylmuramoyl-L-alanyl-gamma-D-glutamyl-meso-2,6-diaminopimelate. ATP + UDP-N-acetylmuramoyl-L-alanyl-D-glutamate + meso-2,6-Diaminoheptanedioate <=> ADP + Orthophosphate + UDP-N-acetylmuramoyl-L-alanyl-gamma-D-glutamyl-meso-2,6-diaminopimelate (R02788, EC 6.3.2.13). Catalysed by UDP-N-acetylmuramoyl-L-alanyl-D-glutamate--2,6-diaminopimelate ligase: ncot_06910.
* UDP-N-acetylmuramoyl-L-alanyl-gamma-D-glutamyl-meso-2,6-diaminopimelate => UDP-N-acetylmuramoyl-L-alanyl-D-glutamyl-6-carboxy-L-lysyl-D-alanyl-D-alanine. ATP + UDP-N-acetylmuramoyl-L-alanyl-gamma-D-glutamyl-meso-2,6-diaminopimelate + D-Alanyl-D-alanine <=> ADP + Orthophosphate + UDP-N-acetylmuramoyl-L-alanyl-D-glutamyl-6-carboxy-L-lysyl-D-alanyl-D-alanine (R04617, EC 6.3.2.10). Catalysed by UDP-N-acetylmuramoyl-tripeptide--D-alanyl-D-alanine ligase: ncot_06915.
* L-Homoserine <=> L-Aspartate 4-semialdehyde. L-Homoserine + NAD+ <=> L-Aspartate 4-semialdehyde + NADH + H+ (R01773, EC 1.1.1.3). Catalysed by homoserine dehydrogenase: ncot_13155.
* L-Homoserine <=> L-Aspartate 4-semialdehyde. L-Homoserine + NADP+ <=> L-Aspartate 4-semialdehyde + NADPH + H+ (R01775, EC 1.1.1.3). Catalysed by homoserine dehydrogenase: ncot_13155.

[Modules complete in this genome]
* Lysine biosynthesis, succinyl-DAP pathway, aspartate => lysine (M00016)
